Cardiolipin Biosynthesis CL(11:0/i-21:0/i-21:0/23:0) (SMP0188882)

Organism: Homo sapiens
Category: Metabolite Pathway / Metabolic

Description:
Cardiolipin (CL) is an important component of the inner mitochondrial membrane where it constitutes about 20% of the total lipid composition. It is essential for the optimal function of numerous enzymes that are involved in mitochondrial energy metabolism (Wikipedia). Cardiolipin biosynthesis occurs mainly in the mitochondria, but there also exists an alternative synthesis route for CDP-diacylglycerol that takes place in the endoplasmic reticulum. This second route may supplement this pathway. All membrane-localized enzymes are coloured dark green in the image. First, dihydroxyacetone phosphate (or glycerone phosphate) from glycolysis is used by the cytosolic enzyme glycerol-3-phosphate dehydrogenase [NAD(+)] to synthesize sn-glycerol 3-phosphate. Second, the mitochondrial outer membrane enzyme glycerol-3-phosphate acyltransferase esterifies an acyl-group to the sn-1 position of sn-glycerol 3-phosphate to form 1-acyl-sn-glycerol 3-phosphate (lysophosphatidic acid or LPA). Third, the enzyme 1-acyl-sn-glycerol-3-phosphate acyltransferase converts LPA into phosphatidic acid (PA or 1,2-diacyl-sn-glycerol 3-phosphate) by esterifying an acyl-group to the sn-2 position of the glycerol backbone. PA is then transferred to the inner mitochondrial membrane to continue cardiolipin synthesis. Fourth, magnesium-dependent phosphatidate cytidylyltransferase catalyzes the conversion of PA into CDP-diacylglycerol. Fifth, CDP-diacylglycerol--glycerol-3-phosphate 3-phosphatidyltransferase synthesizes phosphatidylglycerophosphate (PGP). Sixth, phosphatidylglycerophosphatase and protein-tyrosine phosphatase dephosphorylates PGP to form phosphatidylglycerol (PG). Last, cardiolipin synthase catalyzes the synthesis of cardiolipin by transferring a phosphatidyl group from a second CDP-diacylglycerol to PG. It requires a divalent metal cation cofactor.

References:
PMID 16678169, PMID 21173190, PMID 22409430, PMID 16460752, PMID 24549054, PMID 7772607, PMID 14702039, PMID 17974005